PR_RA_Cellulose (itsamit/BovineGut): Primary bile acid biosynthesis
Organism: an organism or community that the file does not name
14 reactions and 11 genes.
The model file names no subsystems; reactions are grouped by the subsystem or pathway that their identifiers have in BiGG, VMH, KEGG or MetaCyc, so a group may be only a fragment of its pathway.

reaction | equation | compartment | EC | gene rule | PMID
rxn02796_c0ra: chenodeoxycholoyltaurine amidohydrolase | Taurochenodeoxycholate + H2O <-> Taurine + Chenodiol | c0ra | 3.5.1.24, 3.5.1.74 | fig|6666666.1104744.peg.2012 | -
rxn02015_c0ra: Taurocholate amidohydrolase | Taurocholate + H2O <-> Taurine + Cholate | c0ra | 3.5.1.24 | fig|6666666.1104744.peg.2012 | -
rxn04068_c0ra: Glycocholate amidohydrolase | Glycocholate + H2O <-> Cholate + Glycine | c0ra | 3.5.1.24 | fig|6666666.1104744.peg.2012 | -
rxn02795_c0ra: Glycochenodeoxycholate amidohydrolase | Glycochenodeoxycholate + H2O <-> Glycine + Chenodiol | c0ra | 3.5.1.24 | fig|6666666.1104744.peg.2012 | -
rxn02639_c0ra: 3alpha 7alpha 12alpha trihydroxy 5beta cholanoyl CoA propanoyl CoA C acyltransferase | Choloyl-CoA + Propionyl-CoA <-> 3alpha,7alpha,12alpha-Trihydroxy-5beta-24-oxocholestanoyl-CoA + CoA | c0ra | 2.3.1.176 | fig|6666666.1104744.peg.78 | -
rxn03289_c0ra: 3alpha 7alpha 12alpha 24 tetrahydroxy 5beta cholestanoyl CoA NAD plus oxidoreductase | 3alpha,7alpha,12alpha,24-Tetrahydroxy-5beta-cholestanoyl-CoA + NAD <-> NADH + H+ + 3alpha,7alpha,12alpha-Trihydroxy-5beta-24-oxocholestanoyl-CoA | c0ra | 1.1.1.35 | fig|6666666.1104744.peg.2092 | -
rxn03287_c0ra: 3alpha 7alpha 24 trihydroxy 5beta cholestanoyl CoA NAD plus oxidoreductase | 3alpha,7alpha,24-Trihydroxy-5beta-cholestanoyl-CoA + NAD <-> 3alpha,7alpha-Dihydroxy-5beta-24-oxocholestanoyl-CoA + NADH + H+ | c0ra | 1.1.1.35 | fig|6666666.1104744.peg.2092 | -
rxn14138_c0ra: Propanoyl-CoA:acetyl-CoA C-acyltransferase | Chenodeoxycholoyl-CoA + Propionyl-CoA <-> CoA + 3alpha,7alpha-Dihydroxy-5beta-24-oxocholestanoyl-CoA | c0ra | 2.3.1.176 | fig|6666666.1104744.peg.78 | -
rxn02796_c0pr: chenodeoxycholoyltaurine amidohydrolase | Taurochenodeoxycholate + H2O <-> Taurine + Chenodiol | c0pr | 3.5.1.24, 3.5.1.74 | fig|6666666.670881.peg.1656 or fig|6666666.670881.peg.1354 or fig|6666666.670881.peg.109 or fig|6666666.670881.peg.1193 or fig|6666666.670881.peg.2544 or fig|6666666.670881.peg.946 or fig|6666666.670881.peg.1944 | -
rxn02015_c0pr: Taurocholate amidohydrolase | Taurocholate + H2O <-> Taurine + Cholate | c0pr | 3.5.1.24 | fig|6666666.670881.peg.1656 or fig|6666666.670881.peg.109 or fig|6666666.670881.peg.1354 or fig|6666666.670881.peg.1193 or fig|6666666.670881.peg.2544 or fig|6666666.670881.peg.946 or fig|6666666.670881.peg.1944 | -
rxn04068_c0pr: Glycocholate amidohydrolase | Glycocholate + H2O <-> Cholate + Glycine | c0pr | 3.5.1.24 | fig|6666666.670881.peg.946 or fig|6666666.670881.peg.1944 or fig|6666666.670881.peg.1656 or fig|6666666.670881.peg.109 or fig|6666666.670881.peg.1354 or fig|6666666.670881.peg.1193 or fig|6666666.670881.peg.2544 | -
rxn02795_c0pr: Glycochenodeoxycholate amidohydrolase | Glycochenodeoxycholate + H2O <-> Glycine + Chenodiol | c0pr | 3.5.1.24 | fig|6666666.670881.peg.2544 or fig|6666666.670881.peg.1193 or fig|6666666.670881.peg.1354 or fig|6666666.670881.peg.109 or fig|6666666.670881.peg.1656 or fig|6666666.670881.peg.1944 or fig|6666666.670881.peg.946 | -
rxn02639_c0pr: 3alpha 7alpha 12alpha trihydroxy 5beta cholanoyl CoA propanoyl CoA C acyltransferase | Choloyl-CoA + Propionyl-CoA <-> 3alpha,7alpha,12alpha-Trihydroxy-5beta-24-oxocholestanoyl-CoA + CoA | c0pr | 2.3.1.176 | fig|6666666.670881.peg.93 | -
rxn14138_c0pr: Propanoyl-CoA:acetyl-CoA C-acyltransferase | Chenodeoxycholoyl-CoA + Propionyl-CoA <-> 3alpha,7alpha-Dihydroxy-5beta-24-oxocholestanoyl-CoA + CoA | c0pr | 2.3.1.176 | fig|6666666.670881.peg.93 | -

Genes: fig|6666666.1104744.peg.2012, fig|6666666.1104744.peg.78, fig|6666666.1104744.peg.2092, fig|6666666.670881.peg.1656, fig|6666666.670881.peg.1354, fig|6666666.670881.peg.109, fig|6666666.670881.peg.1193, fig|6666666.670881.peg.2544, fig|6666666.670881.peg.946, fig|6666666.670881.peg.1944, fig|6666666.670881.peg.93